Glycerophospholipid metabolism in Rhizobium tropici CIAT 899
Subsystem of KBase model GCF_000330885.1, a genome-scale metabolic model of Rhizobium tropici CIAT 899. It holds 111 reactions and 22 genes.
The model file names no subsystems; reactions are grouped by the subsystem or pathway that their identifiers have in BiGG, VMH, KEGG or MetaCyc, so a group may be only a fragment of its pathway.

1. Lysophospholipase L1 (2-acylglycerophosphoethanolamine, n-C16:1) (periplasm), EC 3.1.1.5
   H2O + 1-Acyl-sn-glycero-3-phosphoethanolamine hexadec-9-enoyl <=> H+ + Glycerophosphoethanolamine + hexadecenoate  (cytosol)
   Genes: RTCIAT899_RS11355 or RTCIAT899_RS15055

2. Lysophospholipase L2 (2-acylglycerophosphoethanolamine, n-C12:0), EC 3.1.1.5
   H2O + 2-Acyl-sn-glycero-3-phosphoethanolamine dodecanoyl <=> H+ + Glycerophosphoethanolamine + ddca  (cytosol)
   Genes: RTCIAT899_RS11355 or RTCIAT899_RS15055

3. Lysophospholipase L1 (2-acylglycerophosphoethanolamine, n-C18:1) (periplasm), EC 3.1.1.5
   H2O + L-2-Lysophosphatidylethanolamine <=> H+ + Glycerophosphoethanolamine + octadecenoate  (cytosol)
   Genes: RTCIAT899_RS11355 or RTCIAT899_RS15055

4. Lysophospholipase L2 (2-acylglycerophosphoethanolamine, n-C16:0), EC 3.1.1.5
   H2O + 2-Acyl-sn-glycero-3-phosphoethanolamine (n-C16:0) <=> H+ + Palmitate + Glycerophosphoethanolamine  (cytosol)
   Genes: RTCIAT899_RS11355 or RTCIAT899_RS15055

5. Lysophospholipase L1 (2-acylglycerophosphotidate, n-C16:0) (periplasm), EC 3.1.1.5
   H2O + 1-hexadecanoyl-sn-glycerol 3-phosphate <=> 2 H+ + Glycerol-3-phosphate + Palmitate  (cytosol)
   Genes: RTCIAT899_RS11355 or RTCIAT899_RS15055

6. Lysophospholipase L2 (2-acylglycerophosphotidate, n-C12:0), EC 3.1.1.5
   H2O + 2-dodecanoyl-sn-glycerol 3-phosphate <=> 2 H+ + Glycerol-3-phosphate + ddca  (cytosol)
   Genes: RTCIAT899_RS11355 or RTCIAT899_RS15055

7. Lysophospholipase L1 (2-acylglycerophosphotidate, n-C12:0) (periplasm), EC 3.1.1.5
   H2O + 1-dodecanoyl-sn-glycerol 3-phosphate <=> H+ + Glycerol-3-phosphate + ddca  (cytosol)
   Genes: RTCIAT899_RS11355 or RTCIAT899_RS15055

8. Lysophospholipase L2 (2-acylglycerophosphotidate, n-C18:1), EC 3.1.1.5
   H2O + 2-octadec-11-enoyl-sn-glycerol 3-phosphate <=> 2 H+ + Glycerol-3-phosphate + octadecenoate  (cytosol)
   Genes: RTCIAT899_RS11355 or RTCIAT899_RS15055

9. Lysophospholipase L1 (2-acylglycerophosphotidate, n-C18:1) (periplasm), EC 3.1.1.5
   H2O + 1-octadec-11-enoyl-sn-glycerol 3-phosphate <=> 2 H+ + Glycerol-3-phosphate + octadecenoate  (cytosol)
   Genes: RTCIAT899_RS11355 or RTCIAT899_RS15055

10. sn-Glycerol-3-phosphate:NADP+ 2-oxidoreductase, EC 1.1.1.94
   NADP + Glycerol-3-phosphate <=> NADPH + H+ + Glycerone-phosphate  (cytosol)
   Genes: RTCIAT899_RS16775
   KEGG R00844

11. sn-Glycerol-3-phosphate:NAD+ 2-oxidoreductase, EC 1.1.1.8, 1.1.1.94
   NAD + Glycerol-3-phosphate <=> NADH + H+ + Glycerone-phosphate  (cytosol)
   Genes: RTCIAT899_RS16775
   KEGG R00842

12. sn-Glycerol-3-phosphate:(acceptor) 2-oxidoreductase, EC 1.1.5.3, 1.1.99.5
   FAD + H+ + Glycerol-3-phosphate <=> Glycerone-phosphate + FADH2  (cytosol)
   Genes: RTCIAT899_RS16540
   KEGG R00848

13. glycerol-3-phosphate acyltransferase (C18:0), EC 2.3.1.15
   H+ + Glycerol-3-phosphate + Octadecanoyl-ACP => ACP + 1-octadecanoyl-sn-glycerol 3-phosphate  (cytosol)
   Genes: RTCIAT899_RS07050 and RTCIAT899_RS06475

14. Lysophospholipase L1 (2-acylglycerophosphotidate, n-C18:0) (periplasm), EC 3.1.1.5
   H2O + 1-octadecanoyl-sn-glycerol 3-phosphate <=> H+ + Glycerol-3-phosphate + ocdca  (cytosol)
   Genes: RTCIAT899_RS11355 or RTCIAT899_RS15055

15. Phosphatidylglycerol synthase (n-C16:0), EC 2.7.8.5
   Glycerol-3-phosphate + CDP-1,2-dihexadecanoylglycerol <=> CMP + Phosphatidylglycerophosphate dihexadecanoyl  (cytosol)
   Genes: RTCIAT899_RS14395 and RTCIAT899_RS06235

16. phosphatidylglycerol phosphate phosphatase (n-C16:0), EC 3.1.3.27
   H2O + Phosphatidylglycerophosphate dihexadecanoyl => Phosphate + H+ + Phosphatidylglycerol dihexadecanoyl  (cytosol)
   Genes: RTCIAT899_RS18460

17. Phosphatidylglycerol synthase (n-C18:1), EC 2.7.8.5
   Glycerol-3-phosphate + CDP-1,2-dioctadec-11-enoylglycerol <=> CMP + Phosphatidylglycerophosphate dioctadec-11-enoyl  (cytosol)
   Genes: RTCIAT899_RS14395 and RTCIAT899_RS06235

18. phosphatidylglycerol phosphate phosphatase (n-C18:1), EC 3.1.3.27
   H2O + Phosphatidylglycerophosphate dioctadec-11-enoyl => Phosphate + H+ + Phosphatidylglycerol dioctadec-11-enoyl  (cytosol)
   Genes: RTCIAT899_RS18460

19. Lysophospholipase L2 (2-acylglycerophosphotidate, n-C18:0), EC 3.1.1.5
   H2O + 2-octadecanoyl-sn-glycerol 3-phosphate <=> 2 H+ + Glycerol-3-phosphate + ocdca  (cytosol)
   Genes: RTCIAT899_RS11355 or RTCIAT899_RS15055

20. Lysophospholipase L2 (2-acylglycerophosphotidate, n-C16:1), EC 3.1.1.5
   H2O + 2-hexadec-9-enoyl-sn-glycerol 3-phosphate <=> 2 H+ + Glycerol-3-phosphate + hexadecenoate  (cytosol)
   Genes: RTCIAT899_RS11355 or RTCIAT899_RS15055

21. glycerol-3-phosphate acyltransferase (C12:0), EC 2.3.1.15
   Glycerol-3-phosphate + Dodecanoyl-ACP => ACP + 1-dodecanoyl-sn-glycerol 3-phosphate  (cytosol)
   Genes: RTCIAT899_RS07050 and RTCIAT899_RS06475

22. 1-tetradecanoyl-sn-glycerol 3-phosphate O-acyltransferase (n-C12:0), EC 2.3.1.51
   H+ + Dodecanoyl-ACP + 1-dodecanoyl-sn-glycerol 3-phosphate => ACP + 1,2-didodecanoyl-sn-glycerol 3-phosphate  (cytosol)
   Genes: RTCIAT899_RS02395 and RTCIAT899_RS14410

23. CDP-diacylglycerol synthetase (n-C12:0), EC 2.7.7.41
   CTP + 1,2-didodecanoyl-sn-glycerol 3-phosphate <=> PPi + H+ + CDP-1,2-didodecanoylglycerol  (cytosol)
   Genes: RTCIAT899_RS08430 and RTCIAT899_RS14405

24. Phosphatidylserine syntase (n-C12:0), EC 2.7.8.8
   L-Serine + CDP-1,2-didodecanoylglycerol => CMP + 2 H+ + phosphatidylserine didodecanoyl  (cytosol)
   Genes: RTCIAT899_RS05880

25. Phosphatidylserine decarboxylase (n-C12:0), EC 4.1.1.65
   2 H+ + phosphatidylserine didodecanoyl <=> CO2 + phosphatidylethanolamine didodecanoyl  (cytosol)
   Genes: RTCIAT899_RS05885

26. CDP-Diacylglycerol pyrophostatase (n-C12:0), EC 3.6.1.26
   H2O + CDP-1,2-didodecanoylglycerol => CMP + H+ + 1,2-didodecanoyl-sn-glycerol 3-phosphate  (cytosol)
   Genes: RTCIAT899_RS11155 and RTCIAT899_RS29530

27. diacylglycerol kinase (n-C12:0), EC 2.7.1.107
   ATP + 1,2-Diacyl-sn-glycerol didodecanoyl <=> ADP + 1,2-didodecanoyl-sn-glycerol 3-phosphate  (cytosol)
   Genes: RTCIAT899_RS10250

28. Phosphatidylglycerol synthase (n-C12:0), EC 2.7.8.5
   Glycerol-3-phosphate + CDP-1,2-didodecanoylglycerol <=> CMP + Phosphatidylglycerophosphate didodecanoyl  (cytosol)
   Genes: RTCIAT899_RS14395 and RTCIAT899_RS06235

29. phosphatidylglycerol phosphate phosphatase (n-C14:0), EC 3.1.3.27
   H2O + Phosphatidylglycerophosphate didodecanoyl => Phosphate + H+ + Phosphatidylglycerol didodecanoyl  (cytosol)
   Genes: RTCIAT899_RS18460

30. Phosphatidylglycerol synthase (n-C18:0), EC 2.7.8.5
   Glycerol-3-phosphate + CDP-1,2-dioctadecanoylglycerol <=> CMP + Phosphatidylglycerophosphate dioctadecanoyl  (cytosol)
   Genes: RTCIAT899_RS14395 and RTCIAT899_RS06235

31. phosphatidylglycerol phosphate phosphatase (n-C18:0), EC 3.1.3.27
   H2O + Phosphatidylglycerophosphate dioctadecanoyl => Phosphate + H+ + Phosphatidylglycerol dioctadecanoyl  (cytosol)
   Genes: RTCIAT899_RS18460

32. Lysophospholipase L2 (2-acylglycerophosphotidate, n-C16:0), EC 3.1.1.5
   H2O + 2-hexadecanoyl-sn-glycerol 3-phosphate <=> 2 H+ + Glycerol-3-phosphate + Palmitate  (cytosol)
   Genes: RTCIAT899_RS11355 or RTCIAT899_RS15055

33. glycerol-3-phosphate acyltransferase (C14:0), EC 2.3.1.15
   Glycerol-3-phosphate + Myristoyl-ACP => ACP + 1-tetradecanoyl-sn-glycerol 3-phosphate  (cytosol)
   Genes: RTCIAT899_RS07050 and RTCIAT899_RS06475

34. 1-tetradecanoyl-sn-glycerol 3-phosphate O-acyltransferase (n-C14:0), EC 2.3.1.51
   H+ + Myristoyl-ACP + 1-tetradecanoyl-sn-glycerol 3-phosphate => ACP + 1,2-ditetradecanoyl-sn-glycerol 3-phosphate  (cytosol)
   Genes: RTCIAT899_RS02395 and RTCIAT899_RS14410

35. CDP-diacylglycerol synthetase (n-C14:0), EC 2.7.7.41
   CTP + 1,2-ditetradecanoyl-sn-glycerol 3-phosphate <=> PPi + H+ + CDP-1,2-ditetradecanoylglycerol  (cytosol)
   Genes: RTCIAT899_RS08430 and RTCIAT899_RS14405

36. Phosphatidylserine syntase (n-C14:0), EC 2.7.8.8
   L-Serine + CDP-1,2-ditetradecanoylglycerol => CMP + 2 H+ + phosphatidylserine ditetradecanoyl  (cytosol)
   Genes: RTCIAT899_RS05880

37. Phosphatidylserine decarboxylase (n-C14:0), EC 4.1.1.65
   2 H+ + phosphatidylserine ditetradecanoyl <=> CO2 + phosphatidylethanolamine ditetradecanoyl  (cytosol)
   Genes: RTCIAT899_RS05885

38. CDP-Diacylglycerol pyrophostatase (n-C14:0), EC 3.6.1.26
   H2O + CDP-1,2-ditetradecanoylglycerol => CMP + H+ + 1,2-ditetradecanoyl-sn-glycerol 3-phosphate  (cytosol)
   Genes: RTCIAT899_RS11155 and RTCIAT899_RS29530

39. diacylglycerol kinase (n-C14:0), EC 2.7.1.107
   ATP + 1,2-Diacyl-sn-glycerol ditetradecanoyl <=> ADP + 1,2-ditetradecanoyl-sn-glycerol 3-phosphate  (cytosol)
   Genes: RTCIAT899_RS10250

40. Phosphatidylglycerol synthase (n-C14:0), EC 2.7.8.5
   Glycerol-3-phosphate + CDP-1,2-ditetradecanoylglycerol <=> CMP + Phosphatidylglycerophosphate ditetradecanoyl  (cytosol)
   Genes: RTCIAT899_RS14395 and RTCIAT899_RS06235

41. phosphatidylglycerol phosphate phosphatase (n-C14:0), EC 3.1.3.27
   H2O + Phosphatidylglycerophosphate ditetradecanoyl => Phosphate + H+ + Phosphatidylglycerol ditetradecanoyl  (cytosol)
   Genes: RTCIAT899_RS18460

42. Lysophospholipase L1 (2-acylglycerophosphotidate, n-C14:0) (periplasm), EC 3.1.1.5
   H2O + 1-tetradecanoyl-sn-glycerol 3-phosphate <=> H+ + Glycerol-3-phosphate + Myristic acid  (cytosol)
   Genes: RTCIAT899_RS11355 or RTCIAT899_RS15055

43. glycerol-3-phosphate acyltransferase (C18:1), EC 2.3.1.15
   2 H+ + Glycerol-3-phosphate + Octadecenoyl-ACP => ACP + 1-octadec-11-enoyl-sn-glycerol 3-phosphate  (cytosol)
   Genes: RTCIAT899_RS07050 and RTCIAT899_RS06475

44. 1-octadec-7-enoyl-sn-glycerol 3-phosphate O-acyltransferase (n-C18:1), EC 2.3.1.51
   H+ + Octadecenoyl-ACP + 1-octadec-11-enoyl-sn-glycerol 3-phosphate => ACP + 1,2-dioctadec-11-enoyl-sn-glycerol 3-phosphate  (cytosol)
   Genes: RTCIAT899_RS14410 and RTCIAT899_RS02395

45. diacylglycerol kinase (n-C18:1), EC 2.7.1.107
   ATP + 1,2-Diacyl-sn-glycerol dioctadec-11-enoyl <=> ADP + 1,2-dioctadec-11-enoyl-sn-glycerol 3-phosphate  (cytosol)
   Genes: RTCIAT899_RS10250

46. CDP-diacylglycerol synthetase (n-C18:1), EC 2.7.7.41
   CTP + 1,2-dioctadec-11-enoyl-sn-glycerol 3-phosphate <=> PPi + H+ + CDP-1,2-dioctadec-11-enoylglycerol  (cytosol)
   Genes: RTCIAT899_RS08430 and RTCIAT899_RS14405

47. CDP-Diacylglycerol pyrophostatase (n-C18:1), EC 3.6.1.26
   H2O + CDP-1,2-dioctadec-11-enoylglycerol => CMP + H+ + 1,2-dioctadec-11-enoyl-sn-glycerol 3-phosphate  (cytosol)
   Genes: RTCIAT899_RS11155 and RTCIAT899_RS29530

48. Phosphatidylserine syntase (n-C18:1), EC 2.7.8.8
   L-Serine + CDP-1,2-dioctadec-11-enoylglycerol => CMP + 2 H+ + phosphatidylserine dioctadec-11-enoyl  (cytosol)
   Genes: RTCIAT899_RS05880

49. Phosphatidylserine decarboxylase (n-C18:1), EC 4.1.1.65
   2 H+ + phosphatidylserine dioctadec-11-enoyl <=> CO2 + phosphatidylethanolamine dioctadec-11-enoyl  (cytosol)
   Genes: RTCIAT899_RS05885

50. Phosphatidylglycerol synthase (n-C14:1), EC 2.7.8.5
   Glycerol-3-phosphate + CDP-1,2-ditetradec-7-enoylglycerol <=> CMP + Phosphatidylglycerophosphate ditetradec-7-enoyl  (cytosol)
   Genes: RTCIAT899_RS14395 and RTCIAT899_RS06235

51. phosphatidylglycerol phosphate phosphatase (n-C14:1), EC 3.1.3.27
   H2O + Phosphatidylglycerophosphate ditetradec-7-enoyl => Phosphate + H+ + Phosphatidylglycerol ditetradec-7-enoyl  (cytosol)
   Genes: RTCIAT899_RS18460

52. Lysophospholipase L2 (2-acylglycerophosphotidate, n-C14:0), EC 3.1.1.5
   H2O + 2-tetradecanoyl-sn-glycerol 3-phosphate <=> 2 H+ + Glycerol-3-phosphate + Myristic acid  (cytosol)
   Genes: RTCIAT899_RS11355 or RTCIAT899_RS15055

53. glycerol-3-phosphate acyltransferase (C14:1), EC 2.3.1.15
   2 H+ + Glycerol-3-phosphate + Tetradecenoyl-ACP => ACP + 1-tetradec-7-enoyl-sn-glycerol 3-phosphate  (cytosol)
   Genes: RTCIAT899_RS07050 and RTCIAT899_RS06475

54. Lysophospholipase L1 (2-acylglycerophosphotidate, n-C14:1) (periplasm), EC 3.1.1.5
   H2O + 1-tetradec-7-enoyl-sn-glycerol 3-phosphate => 2 H+ + Glycerol-3-phosphate + tetradecenoate  (cytosol)
   Genes: RTCIAT899_RS11355 or RTCIAT899_RS15055

55. glycerol-3-phosphate acyltransferase (C16:1), EC 2.3.1.15
   2 H+ + Glycerol-3-phosphate + Hexadecenoyl-ACP => ACP + 1-hexadec-9-enoyl-sn-glycerol 3-phosphate  (cytosol)
   Genes: RTCIAT899_RS07050 and RTCIAT899_RS06475

56. 1-hexadec-7-enoyl-sn-glycerol 3-phosphate O-acyltransferase (n-C16:1), EC 2.3.1.51
   H+ + Hexadecenoyl-ACP + 1-hexadec-9-enoyl-sn-glycerol 3-phosphate => ACP + 1,2-dihexadec-9-enoyl-sn-glycerol 3-phosphate  (cytosol)
   Genes: RTCIAT899_RS02395 and RTCIAT899_RS14410

57. CDP-diacylglycerol synthetase (n-C16:1), EC 2.7.7.41
   CTP + 1,2-dihexadec-9-enoyl-sn-glycerol 3-phosphate <=> PPi + H+ + CDP-1,2-dihexadec-9-enoylglycerol  (cytosol)
   Genes: RTCIAT899_RS08430 and RTCIAT899_RS14405

58. Phosphatidylserine syntase (n-C16:1), EC 2.7.8.8
   L-Serine + CDP-1,2-dihexadec-9-enoylglycerol => CMP + 2 H+ + phosphatidylserine dihexadec-9-enoyl  (cytosol)
   Genes: RTCIAT899_RS05880

59. Phosphatidylserine decarboxylase (n-C16:1), EC 4.1.1.65
   2 H+ + phosphatidylserine dihexadec-9-enoyl <=> CO2 + phosphatidylethanolamine dihexadec-9enoyl  (cytosol)
   Genes: RTCIAT899_RS05885

60. CDP-Diacylglycerol pyrophostatase (n-C16:1), EC 3.6.1.26
   H2O + CDP-1,2-dihexadec-9-enoylglycerol => CMP + H+ + 1,2-dihexadec-9-enoyl-sn-glycerol 3-phosphate  (cytosol)
   Genes: RTCIAT899_RS11155 and RTCIAT899_RS29530

61. diacylglycerol kinase (n-C16:1), EC 2.7.1.107
   ATP + 1,2-Diacyl-sn-glycerol dihexadec-9-enoyl <=> ADP + 1,2-dihexadec-9-enoyl-sn-glycerol 3-phosphate  (cytosol)
   Genes: RTCIAT899_RS10250

62. Phosphatidylglycerol synthase (n-C16:1), EC 2.7.8.5
   Glycerol-3-phosphate + CDP-1,2-dihexadec-9-enoylglycerol <=> CMP + Phosphatidylglycerophosphate dihexadec-9-enoyl  (cytosol)
   Genes: RTCIAT899_RS14395 and RTCIAT899_RS06235

63. phosphatidylglycerol phosphate phosphatase (n-C16:1), EC 3.1.3.27
   H2O + Phosphatidylglycerophosphate dihexadec-9-enoyl => Phosphate + H+ + Phosphatidylglycerol dihexadec-9-enoyl  (cytosol)
   Genes: RTCIAT899_RS18460

64. Lysophospholipase L1 (2-acylglycerophosphotidate, n-C16:1) (periplasm), EC 3.1.1.5
   H2O + 1-hexadec-9-enoyl-sn-glycerol 3-phosphate <=> 2 H+ + Glycerol-3-phosphate + hexadecenoate  (cytosol)
   Genes: RTCIAT899_RS11355 or RTCIAT899_RS15055

65. glycerol-3-phosphate acyltransferase (C16:0), EC 2.3.1.15
   2 H+ + Glycerol-3-phosphate + Palmitoyl-ACP => ACP + 1-hexadecanoyl-sn-glycerol 3-phosphate  (cytosol)
   Genes: RTCIAT899_RS07050 and RTCIAT899_RS06475

66. 1-hexadecanoyl-sn-glycerol 3-phosphate O-acyltransferase (n-C16:0), EC 2.3.1.51
   H+ + Palmitoyl-ACP + 1-hexadecanoyl-sn-glycerol 3-phosphate => ACP + 1,2-dihexadecanoyl-sn-glycerol 3-phosphate  (cytosol)
   Genes: RTCIAT899_RS02395 and RTCIAT899_RS14410

67. diacylglycerol kinase (n-C16:0), EC 2.7.1.107
   ATP + 1,2-Diacyl-sn-glycerol dihexadecanoyl <=> ADP + 1,2-dihexadecanoyl-sn-glycerol 3-phosphate  (cytosol)
   Genes: RTCIAT899_RS10250

68. CDP-diacylglycerol synthetase (n-C16:0), EC 2.7.7.41
   CTP + 1,2-dihexadecanoyl-sn-glycerol 3-phosphate <=> PPi + H+ + CDP-1,2-dihexadecanoylglycerol  (cytosol)
   Genes: RTCIAT899_RS08430 and RTCIAT899_RS14405

69. CDP-Diacylglycerol pyrophostatase (n-C16:0), EC 3.6.1.26
   H2O + CDP-1,2-dihexadecanoylglycerol => CMP + H+ + 1,2-dihexadecanoyl-sn-glycerol 3-phosphate  (cytosol)
   Genes: RTCIAT899_RS11155 and RTCIAT899_RS29530

70. Phosphatidylserine syntase (n-C16:0), EC 2.7.8.8
   L-Serine + CDP-1,2-dihexadecanoylglycerol => CMP + 2 H+ + phosphatidylserine dihexadecanoyl  (cytosol)
   Genes: RTCIAT899_RS05880

71. Phosphatidylserine decarboxylase (n-C16:0), EC 4.1.1.65
   2 H+ + phosphatidylserine dihexadecanoyl <=> CO2 + phosphatidylethanolamine dihexadecanoyl  (cytosol)
   Genes: RTCIAT899_RS05885

72. Lysophospholipase L1 (2-acylglycerophosphoglycerol, n-C16:1) (periplasm), EC 3.1.1.5
   H2O + 1-Acyl-sn-glycero-3-phosphoglycerol hexadec-9-enoyl <=> H+ + Glycerophosphoglycerol + hexadecenoate  (cytosol)
   Genes: RTCIAT899_RS11355 or RTCIAT899_RS15055

73. Glycerophosphodiester phosphodiesterase (Glycerophosphoglycerol), EC 3.1.4.46
   H2O + Glycerophosphoglycerol => H+ + Glycerol-3-phosphate + Glycerol  (cytosol)
   Genes: RTCIAT899_RS27535 and RTCIAT899_RS06310 and RTCIAT899_RS08390 and RTCIAT899_RS30820

74. Lysophospholipase L2 (2-acylglycerophosphoglycerol, n-C12:0), EC 3.1.1.5
   H2O + 2-Acyl-sn-glycero-3-phosphoglycerol dodecanoyl <=> H+ + ddca + Glycerophosphoglycerol  (cytosol)
   Genes: RTCIAT899_RS11355 or RTCIAT899_RS15055

75. Lysophospholipase L1 (2-acylglycerophosphoethanolamine, n-C12:0) (periplasm), EC 3.1.1.5
   H2O + 1-Acyl-sn-glycero-3-phosphoethanolamine dodecanoyl <=> H+ + Glycerophosphoethanolamine + ddca  (cytosol)
   Genes: RTCIAT899_RS11355 or RTCIAT899_RS15055

76. Lysophospholipase L2 (2-acylglycerophosphoethanolamine, n-C18:1), EC 3.1.1.5
   H2O + 2-Acyl-sn-glycero-3-phosphoethanolamine octadec-11-enoyl <=> H+ + Glycerophosphoethanolamine + octadecenoate  (cytosol)
   Genes: RTCIAT899_RS11355 or RTCIAT899_RS15055

77. Lysophospholipase L2 (2-acylglycerophosphoethanolamine, n-C14:0), EC 3.1.1.5
   H2O + 2-Acyl-sn-glycero-3-phosphoethanolamine tetradecanoyl <=> H+ + Glycerophosphoethanolamine + Myristic acid  (cytosol)
   Genes: RTCIAT899_RS11355 or RTCIAT899_RS15055

78. Lysophospholipase L2 (2-acylglycerophosphoethanolamine, n-C18:0), EC 3.1.1.5
   H2O + 2-Acyl-sn-glycero-3-phosphoethanolamine (n-C18:0) <=> H+ + Glycerophosphoethanolamine + ocdca  (cytosol)
   Genes: RTCIAT899_RS11355 or RTCIAT899_RS15055

79. Lysophospholipase L1 (2-acylglycerophosphoethanolamine, n-C14:0) (periplasm), EC 3.1.1.5
   H2O + 1-Acyl-sn-glycero-3-phosphoethanolamine tetradecanoyl <=> H+ + Glycerophosphoethanolamine + Myristic acid  (cytosol)
   Genes: RTCIAT899_RS11355 or RTCIAT899_RS15055

80. sn-Glycero-3-phosphoethanolamine glycerophosphohydrolase, EC 3.1.4.2, 3.1.4.46
   H2O + Glycerophosphoethanolamine => H+ + Glycerol-3-phosphate + Aminoethanol  (cytosol)
   Genes: RTCIAT899_RS27535 and RTCIAT899_RS06310 and RTCIAT899_RS08390 and RTCIAT899_RS30820
   KEGG R01470

81. Lysophospholipase L1 (2-acylglycerophosphoethanolamine, n-C16:0) (periplasm), EC 3.1.1.5
   H2O + 1-Acyl-sn-glycero-3-phosphoethanolamine hexadecanoyl <=> H+ + Palmitate + Glycerophosphoethanolamine  (cytosol)
   Genes: RTCIAT899_RS11355 or RTCIAT899_RS15055

82. Lysophospholipase L1 (2-acylglycerophosphoglycerol, n-C16:0) (periplasm), EC 3.1.1.5
   H2O + 1-Acyl-sn-glycero-3-phosphoglycerol hexadecanoyl <=> H+ + Palmitate + Glycerophosphoglycerol  (cytosol)
   Genes: RTCIAT899_RS11355 or RTCIAT899_RS15055

83. Lysophospholipase L2 (2-acylglycerophosphoglycerol, n-C16:0), EC 3.1.1.5
   H2O + 2-Acyl-sn-glycero-3-phosphoglycerol hexadecanoyl <=> H+ + Palmitate + Glycerophosphoglycerol  (cytosol)
   Genes: RTCIAT899_RS11355 or RTCIAT899_RS15055

84. Lysophospholipase L1 (2-acylglycerophosphoglycerol, n-C18:0) (periplasm), EC 3.1.1.5
   H2O + 1-Acyl-sn-glycero-3-phosphoglycerol octadecanoyl <=> H+ + ocdca + Glycerophosphoglycerol  (cytosol)
   Genes: RTCIAT899_RS11355 or RTCIAT899_RS15055

85. Lysophospholipase L2 (2-acylglycerophosphoglycerol, n-C18:0), EC 3.1.1.5
   H2O + 2-Acyl-sn-glycero-3-phosphoglycerol octadecanoyl <=> H+ + ocdca + Glycerophosphoglycerol  (cytosol)
   Genes: RTCIAT899_RS11355 or RTCIAT899_RS15055

86. Lysophospholipase L1 (2-acylglycerophosphoglycerol, n-C14:1) (periplasm), EC 3.1.1.5
   H2O + 1-Acyl-sn-glycero-3-phosphoglycerol tetradec-7-enoyl <=> H+ + Glycerophosphoglycerol + tetradecenoate  (cytosol)
   Genes: RTCIAT899_RS11355 or RTCIAT899_RS15055

87. Lysophospholipase L2 (2-acylglycerophosphoglycerol, n-C14:0), EC 3.1.1.5
   H2O + 2-Acyl-sn-glycero-3-phosphoglycerol tetradecanoyl <=> H+ + Glycerophosphoglycerol + Myristic acid  (cytosol)
   Genes: RTCIAT899_RS11355 or RTCIAT899_RS15055

88. Lysophospholipase L2 (2-acylglycerophosphoglycerol, n-C18:1), EC 3.1.1.5
   H2O + 2-Acyl-sn-glycero-3-phosphoglycerol octadec-11-enoyl <=> H+ + Glycerophosphoglycerol + octadecenoate  (cytosol)
   Genes: RTCIAT899_RS11355 or RTCIAT899_RS15055

89. Lysophospholipase L1 (2-acylglycerophosphoglycerol, n-C12:0) (periplasm), EC 3.1.1.5
   H2O + 1-Acyl-sn-glycero-3-phosphoglycerol dodecanoyl <=> H+ + ddca + Glycerophosphoglycerol  (cytosol)
   Genes: RTCIAT899_RS11355 or RTCIAT899_RS15055

90. Lysophospholipase L1 (2-acylglycerophosphoglycerol, n-C14:0) (periplasm), EC 3.1.1.5
   H2O + 1-Acyl-sn-glycero-3-phosphoglycerol tetradecanoyl <=> H+ + Glycerophosphoglycerol + Myristic acid  (cytosol)
   Genes: RTCIAT899_RS11355 or RTCIAT899_RS15055

91. Lysophospholipase L1 (2-acylglycerophosphoglycerol, n-C18:1) (periplasm), EC 3.1.1.5
   H2O + 1-Acyl-sn-glycero-3-phosphoglycerol octadec-11-enoyl <=> H+ + Glycerophosphoglycerol + octadecenoate  (cytosol)
   Genes: RTCIAT899_RS11355 or RTCIAT899_RS15055

92. Lysophospholipase L2 (2-acylglycerophosphoglycerol, n-C16:1), EC 3.1.1.5
   H2O + 2-Acyl-sn-glycero-3-phosphoglycerol hexadec-9-enoyl <=> H+ + Glycerophosphoglycerol + hexadecenoate  (cytosol)
   Genes: RTCIAT899_RS11355 or RTCIAT899_RS15055

93. Lysophospholipase L2 (2-acylglycerophosphoethanolamine, n-C16:1), EC 3.1.1.5
   H2O + 2-Acyl-sn-glycero-3-phosphoethanolamine hexadec-9-enoyl <=> H+ + Glycerophosphoethanolamine + hexadecenoate  (cytosol)
   Genes: RTCIAT899_RS11355 or RTCIAT899_RS15055

94. Lysophospholipase L1 (2-acylglycerophosphoethanolamine, n-C14:1) (periplasm), EC 3.1.1.5
   H2O + 1-Acyl-sn-glycero-3-phosphoethanolamine tetradec-7-enoyl <=> H+ + Glycerophosphoethanolamine + tetradecenoate  (cytosol)
   Genes: RTCIAT899_RS11355 or RTCIAT899_RS15055

95. 1-tetradec-7-enoyl-sn-glycerol 3-phosphate O-acyltransferase (n-C14:1), EC 2.3.1.51
   H+ + Tetradecenoyl-ACP + 1-tetradec-7-enoyl-sn-glycerol 3-phosphate => ACP + 1,2-ditetradec-7-enoyl-sn-glycerol 3-phosphate  (cytosol)
   Genes: RTCIAT899_RS02395 and RTCIAT899_RS14410

96. diacylglycerol kinase (n-C14:1), EC 2.7.1.107
   ATP + 1,2-Diacyl-sn-glycerol ditetradec-7-enoyl <=> ADP + 1,2-ditetradec-7-enoyl-sn-glycerol 3-phosphate  (cytosol)
   Genes: RTCIAT899_RS10250

97. CDP-diacylglycerol synthetase (n-C14:1), EC 2.7.7.41
   CTP + 1,2-ditetradec-7-enoyl-sn-glycerol 3-phosphate <=> PPi + H+ + CDP-1,2-ditetradec-7-enoylglycerol  (cytosol)
   Genes: RTCIAT899_RS08430 and RTCIAT899_RS14405

98. CDP-Diacylglycerol pyrophostatase (n-C14:1), EC 3.6.1.26
   H2O + CDP-1,2-ditetradec-7-enoylglycerol => CMP + H+ + 1,2-ditetradec-7-enoyl-sn-glycerol 3-phosphate  (cytosol)
   Genes: RTCIAT899_RS11155 and RTCIAT899_RS29530

99. Phosphatidylserine syntase (n-C14:1), EC 2.7.8.8
   L-Serine + CDP-1,2-ditetradec-7-enoylglycerol => CMP + 2 H+ + phosphatidylserine ditetradec-7-enoyl  (cytosol)
   Genes: RTCIAT899_RS05880

100. Phosphatidylserine decarboxylase (n-C14:1), EC 4.1.1.65
   2 H+ + phosphatidylserine ditetradec-7-enoyl <=> CO2 + phosphatidylethanolamine ditetradec-7-enoyl  (cytosol)
   Genes: RTCIAT899_RS05885

101. 1-octadecanoyl-sn-glycerol 3-phosphate O-acyltransferase (n-C18:0), EC 2.3.1.51
   2 H+ + Octadecanoyl-ACP + 1-octadecanoyl-sn-glycerol 3-phosphate => ACP + 1,2-dioctadecanoyl-sn-glycerol 3-phosphate  (cytosol)
   Genes: RTCIAT899_RS14410 and RTCIAT899_RS02395

102. CDP-diacylglycerol synthetase (n-C18:0), EC 2.7.7.41
   CTP + 1,2-dioctadecanoyl-sn-glycerol 3-phosphate <=> PPi + H+ + CDP-1,2-dioctadecanoylglycerol  (cytosol)
   Genes: RTCIAT899_RS08430 and RTCIAT899_RS14405

103. Phosphatidylserine syntase (n-C18:0), EC 2.7.8.8
   L-Serine + CDP-1,2-dioctadecanoylglycerol => CMP + 2 H+ + phosphatidylserine dioctadecanoyl  (cytosol)
   Genes: RTCIAT899_RS05880

104. Phosphatidylserine decarboxylase (n-C18:0), EC 4.1.1.65
   2 H+ + phosphatidylserine dioctadecanoyl <=> CO2 + phosphatidylethanolamine dioctadecanoyl  (cytosol)
   Genes: RTCIAT899_RS05885

105. CDP-Diacylglycerol pyrophostatase (n-C18:0), EC 3.6.1.26
   H2O + CDP-1,2-dioctadecanoylglycerol => CMP + H+ + 1,2-dioctadecanoyl-sn-glycerol 3-phosphate  (cytosol)
   Genes: RTCIAT899_RS11155 and RTCIAT899_RS29530

106. diacylglycerol kinase (n-C18:0), EC 2.7.1.107
   ATP + 1,2-Diacyl-sn-glycerol dioctadecanoyl <=> ADP + 1,2-dioctadecanoyl-sn-glycerol 3-phosphate  (cytosol)
   Genes: RTCIAT899_RS10250

107. sn-Glycero-3-phosphocholine glycerophosphohydrolase, EC 3.1.4.2, 3.1.4.46
   H2O + Glycerophosphocholine => H+ + Glycerol-3-phosphate + Choline  (cytosol)
   Genes: RTCIAT899_RS30820 and RTCIAT899_RS06310 and RTCIAT899_RS08390 and RTCIAT899_RS27535
   KEGG R01030

108. Lysophospholipase L2 (2-acylglycerophosphoglycerol, n-C14:1), EC 3.1.1.5
   H2O + 2-Acyl-sn-glycero-3-phosphoglycerol tetradec-7-enoyl => H+ + Glycerophosphoglycerol + tetradecenoate  (cytosol)
   Genes: RTCIAT899_RS11355 or RTCIAT899_RS15055

109. Lysophospholipase L2 (2-acylglycerophosphoethanolamine, n-C14:1), EC 3.1.1.5
   H2O + 2-Acyl-sn-glycero-3-phosphoethanolamine tetradec-7-enoyl => H+ + Glycerophosphoethanolamine + tetradecenoate  (cytosol)
   Genes: RTCIAT899_RS11355 or RTCIAT899_RS15055

110. Lysophospholipase L1 (2-acylglycerophosphoethanolamine, n-C18:0) (periplasm), EC 3.1.1.5
   H2O + H+ + L-2-Lysophosphatidylethanolamine => Glycerophosphoethanolamine + ocdca  (cytosol)
   Genes: RTCIAT899_RS11355 or RTCIAT899_RS15055

111. Lysophospholipase L2 (2-acylglycerophosphotidate, n-C14:1), EC 3.1.1.5
   H2O + 2-tetradec-7-enoyl-sn-glycerol 3-phosphate => 2 H+ + Glycerol-3-phosphate + tetradecenoate  (cytosol)
   Genes: RTCIAT899_RS11355 or RTCIAT899_RS15055

Genes: RTCIAT899_RS11355, RTCIAT899_RS15055, RTCIAT899_RS02395, RTCIAT899_RS14410, RTCIAT899_RS10250, RTCIAT899_RS08430, RTCIAT899_RS14405, RTCIAT899_RS05880, RTCIAT899_RS27535, RTCIAT899_RS06310, RTCIAT899_RS08390, RTCIAT899_RS30820, RTCIAT899_RS11155, RTCIAT899_RS29530, RTCIAT899_RS05885, RTCIAT899_RS18460, RTCIAT899_RS16775, RTCIAT899_RS07050, RTCIAT899_RS06475, RTCIAT899_RS14395, RTCIAT899_RS06235, RTCIAT899_RS16540